Model Exported from COBRA Toolbox (jensenlab/BacterAI): Propanoate metabolism
Organism: an organism or community that the file does not name
3 reactions and 5 genes.
The model file names no subsystems; reactions are grouped by the subsystem or pathway that their identifiers have in BiGG, VMH, KEGG or MetaCyc, so a group may be only a fragment of its pathway.

1. Propane-1,2-diol hydro-lyase (R02376), EC 4.2.1.28
   1,2-Propanediol -> H2O + Propanal  (cytosol)
   Genes: SSA_0533 and SSA_0535 and SSA_0536

2. acetyl-CoA:phosphate acetyltransferase (R00921), EC 2.3.1.8
   Phosphate + Propanoyl-CoA <-> CoA + Propanoyl phosphate  (cytosol)
   Genes: SSA_1207

3. ATP:acetate phosphotransferase (R01353), EC 2.7.2.1
   ADP + Propanoyl phosphate <-> ATP + Propanoate  (cytosol)
   Genes: SSA_0192

Genes: SSA_0533, SSA_0535, SSA_0536, SSA_1207, SSA_0192